Purine metabolism in Candidatus Nitrospira defluvii
Subsystem of Path2Models BMID000000141150, a genome-scale metabolic model of Candidatus Nitrospira defluvii. It holds 82 reactions and 94 genes.
The model assigns no subsystems; reactions are grouped by the KEGG pathway of their KEGG reaction, so a group may be only a fragment of its pathway. Arrows are two-way because the pipeline did not curate directions.

1. ATP:pyruvate 2-O-phosphotransferase, EC 2.7.1.40
   pyruvate + ATP <-> H(+) + ADP + phosphoenolpyruvate  (intracellular)
   Genes: NIDE2807 or NIDE4286 or NIDE2730 or NIDE0497 or MetaCyc_GI4U_2760_MONOMER or MetaCyc_GI4U_4209_MONOMER

2. GTP:pyruvate 2-O-phosphotransferase, EC 2.7.1.40
   H(+) + pyruvate + GTP <-> H(+) + GDP(2-) + phosphoenolpyruvate  (intracellular)
   Genes: NIDE2807 or NIDE4286 or NIDE2730

3. 2'-Deoxyguanosine 5'-diphosphate:oxidized-thioredoxin 2'-oxidoreductase, EC 1.17.4.1
   thioredoxin + GDP(2-) <-> thioredoxin disulfide + H2O + dGDP  (intracellular)
   Genes: NIDE1937

4. ATP:dGMP phosphotransferase, EC 2.7.4.12, 2.7.4.8
   dGDP + ADP <-> ATP + dGMP(2-)  (intracellular)
   Genes: NIDE2462

5. 2'-Deoxyguanosine 5'-monophosphate phosphohydrolase, EC 3.1.3.2, 3.1.3.31, 3.1.3.5, 3.1.3.6, 3.6.1.11
   H2O + dGMP(2-) <-> 2'-deoxyguanosine + phosphate  (intracellular)
   Genes: NIDE4107

6. ATP:deoxyguanosine 5'-phosphotransferase, EC 2.7.1.113, 2.7.1.74
   H(+) + dGMP(2-) + ADP <-> ATP + 2'-deoxyguanosine  (intracellular)
   Genes: NIDE4107

7. 2'-Deoxyguanosine 5'-triphosphate diphosphohydrolase, EC 3.5.4.25, 3.6.1.-, 3.6.1.19, 3.6.1.23, 3.6.1.55, 3.6.1.56
   H2O + dGTP(3-) <-> H(+) + diphosphate(3-) + dGMP(2-)  (intracellular)
   Genes: NIDE1872

8. 5-phosphoribosylamine:diphosphate phospho-alpha-D-ribosyltransferase (glutamate-amidating), EC 2.4.2.14
   H2O + L-glutamine zwitterion + 5-phosphoribosyl diphosphate <-> diphosphate(3-) + 5-phosphonato-D-ribosylaminium(1-) + L-glutamate  (intracellular)
   Genes: NIDE1393 or MetaCyc_GI4U_1375_MONOMER

9. Xanthosine-5'-phosphate:L-glutamine amido-ligase (AMP-forming), EC 6.3.4.1, 6.3.5.2
   H2O + 5'-xanthylate(2-) + ATP + L-glutamine zwitterion <-> 2 H(+) + diphosphate(3-) + GMP(3-) + AMP + L-glutamate  (intracellular)
   Genes: NIDE1422 or MetaCyc_GI4U_1403_MONOMER

10. 5'-Phosphoribosylformylglycinamide:L-glutamine amido-ligase (ADP-forming), EC 6.3.5.3
   H2O + ATP + L-glutamine zwitterion + N(2)-formyl-N(1)-(5-phospho-D-ribosyl)glycinamide(2-) <-> H(+) + 2-(Formamido)-N1-(5-prime-phosphoribosyl)acetamidine + ADP + L-glutamate + phosphate  (intracellular)
   Genes: NIDE1390 or NIDE1391 or NIDE1392 or MetaCyc_GI4U_1372_MONOMER or MetaCyc_GI4U_1373_MONOMER or MetaCyc_GI4U_1374_MONOMER

11. 2-(Formamido)-N1-(5-phosphoribosyl)acetamidine cyclo-ligase (ADP-forming), EC 6.3.3.1
   H(+) + ATP + 2-(Formamido)-N1-(5-prime-phosphoribosyl)acetamidine <-> H(+) + 5-amino-1-(5-phosphonato-D-ribosyl)imidazol-3-ium + ADP + phosphate  (intracellular)
   Genes: NIDE1224 or MetaCyc_GI4U_1205_MONOMER

12. 5-amino-1-(5-phospho-D-ribosyl)imidazole:carbon-dioxide ligase (ADP-forming), EC 6.3.4.18
   2 H(+) + 5-carboxylatoamino-1-(5-O-phosphonato-D-ribosyl)imidazole(3-) + ADP + phosphate <-> ATP + 5-amino-1-(5-phosphonato-D-ribosyl)imidazol-3-ium + bicarbonate  (intracellular)
   Genes: NIDE3964 or MetaCyc_GI4U_3888_MONOMER

13. 1-(5-phospho-D-ribosyl)-5-amino-4-imidazolecarboxylate carboxy-lyase, EC 4.1.1.21
   2 H(+) + 5-amino-1-(5-phosphonato-D-ribosyl)imidazole-4-carboxylate <-> CO(2) + 5-amino-1-(5-phosphonato-D-ribosyl)imidazol-3-ium  (intracellular)
   Genes: MetaCyc_GI4U_3888_MONOMER or MetaCyc_GI4U_3889_MONOMER

14. ATP:carbamate phosphotransferase, EC 2.7.2.2
   2 H(+) + carbamoyl phosphate(2-) + ADP <-> CO(2) + NH4(+) + ATP  (intracellular)

15. Xanthosine-5'-phosphate:ammonia ligase (AMP-forming), EC 6.3.4.1, 6.3.5.2
   2 H(+) + diphosphate(3-) + GMP(3-) + AMP <-> NH4(+) + 5'-xanthylate(2-) + ATP  (intracellular)
   Genes: NIDE1422 or MetaCyc_GI4U_1403_MONOMER

16. Guanine aminohydrolase, EC 3.5.4.3
   H(+) + H2O + guanine <-> NH4(+) + 9H-xanthine  (intracellular)

17. XMP:pyrophosphate phosphoribosyltransferase, EC 2.4.2.22, 2.4.2.8
   9H-xanthine + 5-phosphoribosyl diphosphate <-> diphosphate(3-) + 5'-xanthylate(2-)  (intracellular)
   Genes: NIDE2738

18. ATP diphosphate-lyase (cyclizing; 3',5'-cyclic-AMP-forming), EC 4.6.1.1
   ATP <-> diphosphate(3-) + 3',5'-cyclic AMP(1-)  (intracellular)
   Genes: NIDE1116 or MetaCyc_GI4U_1100_MONOMER

19. ATP:polynucleotide adenylyltransferase, EC 2.7.7.19, 2.7.7.48, 2.7.7.6
   ATP + A 3'-phosphopolynucleotide <-> diphosphate(3-) + A 3'-phosphopolynucleotide  (intracellular)
   Genes: NIDE1303 or NIDE1304 or NIDE1339 or NIDE2463

20. polyribonucleotide:phosphate adenylyltransferase, EC 2.7.7.8
   A 3'-phosphopolynucleotide + phosphate <-> A 3'-phosphopolynucleotide + ADP  (intracellular)
   Genes: NIDE4127

21. polyribonucleotide:phosphate guanylyltransferase, EC 2.7.7.8
   A 3'-phosphopolynucleotide + phosphate <-> GDP(2-) + A 3'-phosphopolynucleotide  (intracellular)
   Genes: NIDE4127

22. GTP:RNA guanylyltransferase (DNA-directed), EC 2.7.7.48, 2.7.7.6
   A 3'-phosphopolynucleotide + GTP <-> diphosphate(3-) + A 3'-phosphopolynucleotide  (intracellular)
   Genes: NIDE1303 or NIDE1304 or NIDE1339 or NIDE2463

23. Deoxyadenosine 5'-triphosphate:DNA deoxynucleotidyltransferase (DNA-directed), EC 2.7.7.7
   diphosphate(3-) + DNA <-> dATP + DNA  (intracellular)
   Genes: NIDE0002 or NIDE0278 or NIDE2582 or NIDE2926 or NIDE4158 or NIDE4236

24. ATP:dADP phosphotransferase, EC 2.7.4.6
   ATP + dADP <-> dATP + ADP  (intracellular)
   Genes: NIDE2730 or NIDE2807 or NIDE4286 or MetaCyc_GI4U_2683_MONOMER

25. dATP:pyruvate 2-O-phosphotransferase, EC 2.7.1.40
   pyruvate + dATP <-> H(+) + dADP + phosphoenolpyruvate  (intracellular)
   Genes: NIDE2807 or NIDE4286 or NIDE2730

26. 2'-Deoxyadenosine 5'-diphosphate:oxidized-thioredoxin 2'-oxidoreductase, EC 1.17.4.1
   thioredoxin + ADP <-> thioredoxin disulfide + H2O + dADP  (intracellular)
   Genes: NIDE1937 or MetaCyc_GI4U_1904_MONOMER

27. ATP:dAMP phosphotransferase, EC 2.7.4.11, 2.7.4.3
   dADP + ADP <-> ATP + dAMP  (intracellular)
   Genes: NIDE1332

28. 2'-Deoxyadenosine 5'-monophosphate phosphohydrolase, EC 3.1.3.5
   H2O + dAMP <-> 2'-deoxyadenosine + phosphate  (intracellular)
   Genes: NIDE4107

29. ATP:deoxyadenosine 5'-phosphotransferase, EC 2.7.1.74, 2.7.1.76
   H(+) + dAMP + ADP <-> ATP + 2'-deoxyadenosine  (intracellular)
   Genes: NIDE4107

30. dGTP:pyruvate 2-O-phosphotransferase, EC 2.7.1.40
   pyruvate + dGTP(3-) <-> H(+) + dGDP + phosphoenolpyruvate  (intracellular)
   Genes: NIDE2807 or NIDE4286 or NIDE2730

31. ATP:dGDP phosphotransferase, EC 2.7.4.6
   H(+) + ATP + dGDP <-> dGTP(3-) + ADP  (intracellular)
   Genes: NIDE2730 or NIDE2807 or NIDE4286 or MetaCyc_GI4U_2683_MONOMER

32. Deoxyguanosine 5'-triphosphate:DNA deoxynucleotidyltransferase (DNA-directed), EC 2.7.7.7
   diphosphate(3-) + DNA <-> dGTP(3-) + DNA  (intracellular)
   Genes: NIDE0002 or NIDE0278 or NIDE2582 or NIDE2926 or NIDE4158 or NIDE4236

33. AMP:diphosphate phospho-D-ribosyltransferase, EC 2.4.2.7, 2.4.2.8
   adenine + 5-phosphoribosyl diphosphate <-> diphosphate(3-) + AMP  (intracellular)
   Genes: NIDE1247 or MetaCyc_GI4U_1230_MONOMER

34. IMP:diphosphate phospho-D-ribosyltransferase, EC 2.4.2.8
   hypoxanthine + 5-phosphoribosyl diphosphate <-> diphosphate(3-) + IMP(2-)  (intracellular)
   Genes: NIDE2738 or MetaCyc_GI4U_2691_MONOMER

35. IMP:L-aspartate ligase (GDP-forming), EC 6.3.4.4
   H(+) + IMP(2-) + L-aspartate(1-) + GTP <-> 2 H(+) + GDP(2-) + N(6)-(1,2-dicarboxylatoethyl)-AMP(4-) + phosphate  (intracellular)
   Genes: NIDE3548 or MetaCyc_GI4U_3485_MONOMER

36. N6-(1,2-dicarboxyethyl)AMP AMP-lyase (fumarate-forming), EC 4.3.2.2
   AMP + fumarate(2-) <-> N(6)-(1,2-dicarboxylatoethyl)-AMP(4-)  (intracellular)
   Genes: NIDE1386 or MetaCyc_GI4U_1368_MONOMER

37. ATP:GMP phosphotransferase, EC 2.7.4.8
   H(+) + GMP(3-) + ATP <-> GDP(2-) + ADP  (intracellular)
   Genes: NIDE2462 or MetaCyc_GI4U_2418_MONOMER

38. ATP:GDP phosphotransferase, EC 2.7.4.6, 2.7.4.8
   H(+) + GTP + ADP <-> ATP + GDP(2-)  (intracellular)
   Genes: NIDE2730 or NIDE2807 or NIDE4286 or MetaCyc_GI4U_2683_MONOMER

39. GTP phosphohydrolase, EC 3.6.1.15, 3.6.1.3, 3.6.1.5, 3.6.5.-, 3.6.5.1, 3.6.5.2, 3.6.5.3, 3.6.5.4, 3.6.5.5, 3.6.5.6, 3.6.5.n1
   H(+) + H2O + GTP <-> H(+) + GDP(2-) + phosphate  (intracellular)

40. guanosine-3',5'-bis(diphosphate) 3'-diphosphohydrolase, EC 3.1.7.2
   H(+) + guanosine 3',5'-bis(diphosphate) + H2O <-> diphosphate(3-) + GDP(2-)  (intracellular)
   Genes: MetaCyc_GI4U_3202_MONOMER

41. GMP:diphosphate 5-phospho-alpha-D-ribosyltransferase, EC 2.4.2.22, 2.4.2.7, 2.4.2.8
   guanine + 5-phosphoribosyl diphosphate <-> diphosphate(3-) + GMP(3-)  (intracellular)
   Genes: NIDE2738 or NIDE1247 or MetaCyc_GI4U_2691_MONOMER

42. Guanosine 5'-monophosphate phosphohydrolase, EC 3.1.3.1, 3.1.3.2, 3.1.3.25, 3.1.3.31, 3.1.3.5, 3.1.3.6, 3.6.1.11
   guanosine + phosphate <-> GMP(3-) + H2O  (intracellular)
   Genes: NIDE4107

43. GTP diphosphohydrolase (diphosphate-forming), EC 3.5.4.25, 3.6.1.19, 3.6.1.55, 3.6.1.8, 3.6.1.9
   H2O + GTP <-> H(+) + diphosphate(3-) + GMP(3-)  (intracellular)
   Genes: NIDE1872

44. ATP:sulfate adenylyltransferase, EC 2.7.7.4
   H(+) + ATP + sulfate <-> diphosphate(3-) + adenosine 5'-phosphosulfate  (intracellular)
   Genes: NIDE0410 or NIDE0411 or MetaCyc_GI4U_407_MONOMER or MetaCyc_GI4U_408_MONOMER

45. ATP:adenylylsulfate 3'-phosphotransferase, EC 2.7.1.25
   H(+) + 3'-phosphoadenosine-5'-phosphosulfate + ADP <-> adenosine 5'-phosphosulfate + ATP  (intracellular)
   Genes: NIDE0411 or NIDE3008 or NIDE3769 or MetaCyc_GI4U_2952_MONOMER or MetaCyc_GI4U_3699_MONOMER

46. Inosine 5'-triphosphate pyrophosphohydrolase, EC 3.6.1.-, 3.6.1.19, 3.6.1.8
   H2O + ITP(3-) <-> H(+) + diphosphate(3-) + IMP(2-)  (intracellular)
   Genes: NIDE1872

47. Inosine 5'-monophosphate phosphohydrolase, EC 3.1.3.1, 3.1.3.31, 3.1.3.5
   inosine + phosphate <-> IMP(2-) + H2O  (intracellular)
   Genes: NIDE4107

48. IMP:NAD+ oxidoreductase, EC 1.1.1.205
   H(+) + NADH(2-) + 5'-xanthylate(2-) <-> IMP(2-) + H2O + NAD(+)  (intracellular)
   Genes: NIDE1421 or MetaCyc_GI4U_1402_MONOMER

49. IMP 1,2-hydrolase (decyclizing), EC 2.1.2.3, 3.5.4.10
   IMP(2-) + H2O <-> 5-formamido-1-(5-phospho-D-ribosyl)imidazole-4-carboxamide(2-)  (intracellular)
   Genes: NIDE2574 or MetaCyc_GI4U_2528_MONOMER

50. 10-Formyltetrahydrofolate:5'-phosphoribosyl-5-amino-4-imidazolecarboxamide formyltransferase, EC 2.1.2.3
   10-formyltetrahydrofolate(2-) + 5-amino-1-(5-phospho-D-ribosyl)imidazole-4-carboxamide(2-) <-> 5-formamido-1-(5-phospho-D-ribosyl)imidazole-4-carboxamide(2-) + (6S)-5,6,7,8-tetrahydrofolate  (intracellular)
   Genes: NIDE2574 or NIDE1225 or NIDE3713 or MetaCyc_GI4U_2528_MONOMER

51. 5-formaminoimidazole-4-carboxamide-1-beta-D-ribofuranosyl 5'-monophosphate synthetase, EC 6.3.4.-
   ATP + 5-amino-1-(5-phospho-D-ribosyl)imidazole-4-carboxamide(2-) + formate <-> 5-formamido-1-(5-phospho-D-ribosyl)imidazole-4-carboxamide(2-) + ADP + phosphate  (intracellular)
   Genes: NIDE2574

52. 10-Formyltetrahydrofolate:5'-phosphoribosylglycinamide formyltransferase, EC 2.1.2.2
   H(+) + N(2)-formyl-N(1)-(5-phospho-D-ribosyl)glycinamide(2-) + (6S)-5,6,7,8-tetrahydrofolate <-> 10-formyltetrahydrofolate(2-) + N(1)-(5-phospho-D-ribosyl)glycinamide(1-)  (intracellular)
   Genes: NIDE1225 or NIDE2574 or NIDE3713 or MetaCyc_GI4U_1206_MONOMER

53. 5-Phospho-D-ribosylamine:glycine ligase (ADP-forming), EC 6.3.4.13
   H(+) + N(1)-(5-phospho-D-ribosyl)glycinamide(1-) + ADP + phosphate <-> glycine + ATP + 5-phosphonato-D-ribosylaminium(1-)  (intracellular)
   Genes: NIDE2573 or MetaCyc_GI4U_2527_MONOMER

54. 5'-Inosinate phosphoribohydrolase, EC 3.2.2.12
   hypoxanthine + D-ribose 5-phosphate <-> IMP(2-) + H2O  (intracellular)
   Genes: NIDE2738

55. XTP pyrophosphohydrolase, EC 3.6.1.-, 3.6.1.19
   H(+) + diphosphate(3-) + 5'-xanthylate(2-) <-> XTP(3-) + H2O  (intracellular)
   Genes: NIDE1872

56. 2'-Deoxyinosine-5'-triphosphate pyrophosphohydrolase, EC 3.6.1.-, 3.6.1.19
   dITP + H2O <-> H(+) + diphosphate(3-) + dIMP  (intracellular)
   Genes: NIDE1872

57. GTP diphosphate-lyase (cyclizing; 3',5'-cyclic-GMP-forming), EC 4.6.1.1, 4.6.1.2
   diphosphate(3-) + 3',5'-cyclic GMP(1-) <-> GTP  (intracellular)
   Genes: NIDE1116

58. 1-(5'-Phosphoribosyl)-5-amino-4-imidazolecarboxamide:pyrophosphate phosphoribosyltransferase, EC 2.4.2.7
   5-phosphoribosyl diphosphate + 5-amino-4-imidazolecarboxyamide <-> diphosphate(3-) + 5-amino-1-(5-phospho-D-ribosyl)imidazole-4-carboxamide(2-)  (intracellular)
   Genes: NIDE1247

59. 1-(5'-Phosphoribosyl)-5-amino-4-(N-succinocarboxamide)-imidazole AMP-lyase, EC 4.3.2.2
   (2S)-2-[5-amino-1-(5-O-phosphonato-beta-D-ribosyl)imidazole-4-carboxamido]succinate <-> 5-amino-1-(5-phospho-D-ribosyl)imidazole-4-carboxamide(2-) + fumarate(2-)  (intracellular)
   Genes: NIDE1386 or MetaCyc_GI4U_1368_MONOMER

60. Xanthosine 5'-phosphate phosphohydrolase, EC 3.1.3.5
   H2O + 5'-xanthylate(2-) <-> xanthosine + phosphate  (intracellular)
   Genes: NIDE4107

61. Xanthosine ribohydrolase, EC 3.2.2.1
   H2O + xanthosine <-> 9H-xanthine + beta-D-ribose  (intracellular)
   Genes: NIDE0314

62. Adenosine ribohydrolase, EC 3.2.2.1, 3.2.2.7, 3.2.2.8
   H2O + adenosine <-> adenine + beta-D-ribose  (intracellular)
   Genes: NIDE0314

63. Inosine ribohydrolase, EC 3.2.2.1, 3.2.2.2, 3.2.2.8
   H2O + inosine <-> hypoxanthine + beta-D-ribose  (intracellular)
   Genes: NIDE0314

64. Guanosine ribohydrolase, EC 3.2.2.1, 3.2.2.2, 3.2.2.8
   H2O + guanosine <-> guanine + beta-D-ribose  (intracellular)
   Genes: NIDE0314

65. guanosine:phosphate alpha-D-ribosyltransferase, EC 2.4.2.1, 2.4.2.15
   guanine + alpha-D-ribose 1-phosphate(2-) <-> guanosine + phosphate  (intracellular)

66. Adenosine:phosphate alpha-D-ribosyltransferase, EC 2.4.2.1, 2.4.2.28
   adenosine + phosphate <-> adenine + alpha-D-ribose 1-phosphate(2-)  (intracellular)
   Genes: NIDE0314

67. D-Ribose 1,5-phosphomutase, EC 5.4.2.2, 5.4.2.7
   alpha-D-ribose 1-phosphate(2-) <-> D-ribose 5-phosphate  (intracellular)
   Genes: NIDE1711 or NIDE2083 or NIDE2983 or MetaCyc_GI4U_1681_MONOMER

68. ATP:D-ribose-5-phosphate diphosphotransferase, EC 2.7.6.1
   H(+) + AMP + 5-phosphoribosyl diphosphate <-> ATP + D-ribose 5-phosphate  (intracellular)
   Genes: NIDE0781 or MetaCyc_GI4U_769_MONOMER

69. ADP-ribose ribophosphohydrolase, EC 3.6.1.-, 3.6.1.13, 3.6.1.21, 3.6.1.53
   H2O + ADP-D-ribose <-> 2 H(+) + AMP + D-ribose 5-phosphate  (intracellular)
   Genes: NIDE0319 or MetaCyc_GI4U_315_MONOMER

70. 1-(5-Phosphoribosyl)-5-amino-4-carboxyimidazole:L-aspartate ligase (ADP-forming), EC 6.3.2.6
   H(+) + (2S)-2-[5-amino-1-(5-O-phosphonato-beta-D-ribosyl)imidazole-4-carboxamido]succinate + ADP + phosphate <-> ATP + L-aspartate(1-) + 5-amino-1-(5-phosphonato-D-ribosyl)imidazole-4-carboxylate  (intracellular)
   Genes: NIDE1388 or MetaCyc_GI4U_1370_MONOMER

71. 5-carboxyamino-1-(5-phospho-D-ribosyl)imidazole carboxymutase, EC 5.4.99.18
   5-amino-1-(5-phosphonato-D-ribosyl)imidazole-4-carboxylate <-> 5-carboxylatoamino-1-(5-O-phosphonato-D-ribosyl)imidazole(3-)  (intracellular)
   Genes: NIDE3965 or MetaCyc_GI4U_3889_MONOMER

72. ATP:ADP phosphatransferase, EC 2.4.2.12, 2.7.4.6, 3.6.4.10
   ATP + ADP <-> ATP + ADP  (intracellular)
   Genes: NIDE2730 or NIDE2807 or NIDE4286

73. ATP:AMP phosphotransferase, EC 2.7.4.3
   AMP + ATP <-> 2 ADP  (intracellular)
   Genes: NIDE1332 or MetaCyc_GI4U_1314_MONOMER

74. ATP:IDP phosphotransferase, EC 2.7.4.6
   H(+) + ATP + IDP <-> ITP(3-) + ADP  (intracellular)
   Genes: NIDE2730

75. 5-hydroxyisourate amidohydrolase, EC 3.5.2.17
   H(+) + 5-hydroxy-2-oxo-4-ureido-2,5-dihydro-1H-imidazole-5-carboxylate <-> 5-hydroxyisouric acid + H2O  (intracellular)
   Genes: NIDE0054

76. guanosine 3'-diphosphate 5'-triphosphate 5'-phosphohydrolase, EC 3.6.1.11, 3.6.1.40
   2 H(+) + guanosine 3',5'-bis(diphosphate) + phosphate <-> H(+) + guanosine 3'-diphosphate 5'-triphosphate + H2O  (intracellular)
   Genes: NIDE1410 or NIDE2415 or MetaCyc_GI4U_2371_MONOMER

77. ATP:GTP 3'-diphosphotransferase, EC 2.7.6.5
   H(+) + AMP + guanosine 3'-diphosphate 5'-triphosphate <-> ATP + GTP  (intracellular)
   Genes: NIDE3263 or MetaCyc_GI4U_3202_MONOMER

78. P1,P4-bis(5'-adenosyl)-tetraphosphate nucleotidebisphosphohydrolase, EC 3.6.1.41
   2 H(+) + 2 ADP <-> P(1),P(4)-bis(5'-adenosyl) tetraphosphate(4-) + H2O  (intracellular)
   Genes: NIDE0814 or MetaCyc_GI4U_802_MONOMER

79. ATP:dIDP phosphotransferase, EC 2.7.4.6
   dIDP + ATP <-> dITP + ADP  (intracellular)
   Genes: NIDE2730

80. ATP:adenosine 5'-phosphotransferase, EC 2.7.1.20, 2.7.1.74
   H(+) + AMP + ADP <-> adenosine + ATP  (intracellular)
   Genes: NIDE4107

81. Adenosine 5'-monophosphate phosphohydrolase, EC 3.1.3.1, 3.1.3.2, 3.1.3.31, 3.1.3.5, 3.1.3.6, 3.6.1.11, 3.6.1.5, 3.6.1.9
   adenosine + phosphate <-> AMP + H2O  (intracellular)
   Genes: NIDE4107

82. ATP phosphohydrolase, EC 3.6.3.6
   H2O + ATP <-> H(+) + ADP + phosphate  (intracellular)
   Genes: MetaCyc_GI4U_409_MONOMER or MetaCyc_GI4U_940_MONOMER or MetaCyc_GI4U_2185_MONOMER or MetaCyc_GI4U_3121_MONOMER or MetaCyc_GI4U_1838_MONOMER or MetaCyc_GI4U_3574_MONOMER